One subsystem of CP022562 (sDiegoMart/coralme), a genome-scale metabolic model of an organism or community that the file does not name: 17 reactions and 46 genes.
The model file names no subsystems; reactions are grouped by the subsystem or pathway that their identifiers have in BiGG, VMH, KEGG or MetaCyc, so a group may be only a fragment of its pathway.

1. ATP synthase (four protons for one ATP) (periplasm), EC 3.6.3.14
   ADP [cytosol] + Phosphate [cytosol] + 4 H+ [periplasm] → ATP [cytosol] + H2O [cytosol] + 3 H+ [cytosol]
   Genes: G_PA14_73260 [CHR29_27710] and G_PA14_73310 [CHR29_27730] and G_PA14_73230 [CHR29_27695] and G_PA14_73240 [CHR29_27700] and G_PA14_73300 [CHR29_27725] and G_PA14_73290 [CHR29_27720] and G_PA14_73250 [CHR29_27705] and G_PA14_73280 [CHR29_27715] and G_PA14_73320 [CHR29_27735]
   MetaNetX MNXR96136

2. Ubiquinol   cytochrome c reductase, EC 1.10.2.2
   2 H+ [cytosol] + Ubiquinol-8 [cytosol] + 2 Ferricytochrome c [cytosol] → 2 H+ [periplasm] + Ubiquinone-8 [cytosol] + 2 Ferrocytochrome c [cytosol]
   Genes: G_PA14_57570 [CHR29_22870] and G_PA14_57560 [CHR29_22865] and G_PA14_57540 [CHR29_22860]
   MetaNetX MNXR96964

3. Glycerol-3-phosphate dehydrogenase (ubiquinone-8), EC 1.1.5.3
   Glycerol 3-phosphate + Ubiquinone-8 → Dihydroxyacetone phosphate + Ubiquinol-8  (cytosol)
   Genes: G_PA14_17930 [CHR29_21845]
   Rhea 28751, 28752; MetaNetX MNXR99880

4. Glucose dehydrogenase (ubiquinone-8 as acceptor) (periplasm), EC 1.1.5.2
   H2O [periplasm] + Ubiquinone-8 [cytosol] + D-Glucose [periplasm] → H+ [periplasm] + Ubiquinol-8 [cytosol] + D-Gluconate [periplasm]
   Genes: G_PA14_34970 [CHR29_21950]
   MetaNetX MNXR100177

5. L-Lactate dehydrogenase (ubiquinone), EC 1.1.2.3
   L-Lactate + Ubiquinone-8 → Pyruvate + Ubiquinol-8  (cytosol)
   Genes: G_PA14_63090 [CHR29_23960]
   MetaNetX MNXR101273

6. NADH dehydrogenase (ubiquinone-8 & 3 protons) (periplasm), EC 1.6.5.3
   4 H+ [cytosol] + Nicotinamide adenine dinucleotide - reduced [cytosol] + Ubiquinone-8 [cytosol] → Nicotinamide adenine dinucleotide [cytosol] + 3 H+ [periplasm] + Ubiquinol-8 [cytosol]
   Genes: G_PA14_30020 [CHR29_18495] and G_PA14_30010 [CHR29_18500] and G_PA14_29990 [CHR29_18505] and G_PA14_29980 [CHR29_18510] and G_PA14_29970 [CHR29_18515] and G_PA14_29940 [CHR29_18520] and G_PA14_29930 [CHR29_18525] and G_PA14_29920 [CHR29_18530] and G_PA14_29900 [CHR29_18535] and G_PA14_29890 [CHR29_18540] and G_PA14_29880 [CHR29_18545] and G_PA14_29860 [CHR29_18550] and G_PA14_29850 [CHR29_18555]
   MetaNetX MNXR101864

7. NADH dehydrogenase (ubiquinone-8 ), EC 1.6.5.2, 1.6.99.3
   H+ + Nicotinamide adenine dinucleotide - reduced + Ubiquinone-8 → Nicotinamide adenine dinucleotide + Ubiquinol-8  (cytosol)
   Genes: G_PA14_58870 [CHR29_03645] or G_PA14_65760 [CHR29_11295]
   Rhea 29107, 29108; MetaNetX MNXR101872

8. NADPH Quinone Reductase (Ubiquinone-8), EC 1.6.5.2, 1.6.5.5
   H+ + Nicotinamide adenine dinucleotide phosphate - reduced + Ubiquinone-8 → Nicotinamide adenine dinucleotide phosphate + Ubiquinol-8  (cytosol)
   Genes: G_PA14_00250 [CHR29_00130] or G_PA14_65760 [CHR29_11295]
   Rhea 29111, 29112; MetaNetX MNXR101891

9. NAD transhydrogenase, EC 1.6.1.1, 1.6.1.2, 1.6.1.3
   Nicotinamide adenine dinucleotide + Nicotinamide adenine dinucleotide phosphate - reduced → Nicotinamide adenine dinucleotide - reduced + Nicotinamide adenine dinucleotide phosphate  (cytosol)
   Genes: G_PA14_25390 [CHR29_09100]
   Rhea 11692, 11693; KEGG R00112; MetaNetX MNXR101898

10. NAD(P) transhydrogenase (periplasm), EC 1.6.1.1, 1.6.1.2
   Nicotinamide adenine dinucleotide - reduced [cytosol] + Nicotinamide adenine dinucleotide phosphate [cytosol] + 2 H+ [periplasm] → 2 H+ [cytosol] + Nicotinamide adenine dinucleotide [cytosol] + Nicotinamide adenine dinucleotide phosphate - reduced [cytosol]
   Genes: G_PA14_02470 [CHR29_00545] and G_PA14_02450 [CHR29_00555] and G_PA14_02460 [CHR29_00550]
   MetaNetX MNXR104805

11. Thioredoxin reductase (NADPH), EC 1.6.4.5, 1.8.1.9
   H+ + Nicotinamide adenine dinucleotide phosphate - reduced + Oxidized thioredoxin → Nicotinamide adenine dinucleotide phosphate + Reduced thioredoxin  (cytosol)
   Genes: (G_PA14_69200 [CHR29_26665] and G_PA14_53290 [CHR29_04455]) or (G_PA14_53290 [CHR29_04455] and G_PA14_69200 [CHR29_26665])
   KEGG R02016; MetaNetX MNXR104766

12. Formate dehydrogenase (quinone-8) (periplasm), EC 1.2.1.2
   2 H+ [cytosol] + Ubiquinone-8 [cytosol] + Formate [periplasm] → H+ [periplasm] + CO2 [periplasm] + Ubiquinol-8 [cytosol]
   Genes: G_PA14_63580 [CHR29_02900] and G_PA14_63605 [CHR29_02895] and G_PA14_63570 [CHR29_02905]
   Rhea 29075, 29076; MetaNetX MNXR99478

13. Succinate dehydrogenase (irreversible), EC 1.3.5.1, 1.3.5.4
   Succinate + Ubiquinone-8 → Fumarate + Ubiquinol-8  (cytosol)
   Genes: G_PA14_44020 [CHR29_18830] and G_PA14_44030 [CHR29_18835] and G_PA14_44050 [CHR29_18840] and G_PA14_44060 [CHR29_18845]
   Rhea 29187, 29188; MetaNetX MNXR99641

14. Succinate dehydrogenase (irreversible), EC 1.3.5.1, 1.3.5.4
   Succinate + Ubiquinone-9 → Fumarate + Ubiquinol-9  (cytosol)
   Genes: G_PA14_44020 [CHR29_18830] and G_PA14_44030 [CHR29_18835] and G_PA14_44050 [CHR29_18840] and G_PA14_44060 [CHR29_18845]
   Rhea 29187, 29188; MetaNetX MNXR99641

15. Nitrite Reductase (NADH), EC 1.7.1.15, 1.7.1.4
   5 H+ + 3 Nicotinamide adenine dinucleotide - reduced + Nitrite → 2 H2O + Ammonium + 3 Nicotinamide adenine dinucleotide  (cytosol)
   Genes: G_PA14_41530 [PA14_41530] and G_PA14_41540 [PA14_41540]
   Rhea 24628, 24629; KEGG R00787; MetaNetX MNXR102062

16. Glucose dehydrogenase (ubiquinone-8 as acceptor) (periplasm), EC 1.1.5.2
   H2O [periplasm] + D-Glucose [periplasm] + Ubiquinone-9 [cytosol] → H+ [periplasm] + D-Gluconate [periplasm] + Ubiquinol-9 [cytosol]
   Genes: G_PA14_34970 [CHR29_21950]
   MetaNetX MNXR100177

17. Formate dehydrogenase (quinone-8) (periplasm), EC 1.2.1.2
   2 H+ [cytosol] + Formate [periplasm] + Ubiquinone-9 [cytosol] → H+ [periplasm] + CO2 [periplasm] + Ubiquinol-9 [cytosol]
   Genes: G_PA14_63580 [CHR29_02900] and G_PA14_63605 [CHR29_02895] and G_PA14_63570 [CHR29_02905]
   Rhea 29075, 29076; MetaNetX MNXR99478

Genes: G_PA14_73260, G_PA14_73310, G_PA14_73230, G_PA14_73240, G_PA14_73300, G_PA14_73290, G_PA14_73250, G_PA14_73280, G_PA14_73320, G_PA14_57570, G_PA14_57560, G_PA14_57540, G_PA14_17930, G_PA14_34970, G_PA14_63090, G_PA14_30020, G_PA14_30010, G_PA14_29990, G_PA14_29980, G_PA14_29970, G_PA14_29940, G_PA14_29930, G_PA14_29920, G_PA14_29900, G_PA14_29890, G_PA14_29880, G_PA14_29860, G_PA14_29850, G_PA14_58870, G_PA14_65760, G_PA14_00250, G_PA14_25390, G_PA14_02470, G_PA14_02450, G_PA14_02460, G_PA14_69200, G_PA14_53290, G_PA14_63580, G_PA14_63605, G_PA14_63570, G_PA14_44020, G_PA14_44030, G_PA14_44050, G_PA14_44060, G_PA14_41530, G_PA14_41540

Subsystem: Oxidative Phosphorylation